Ubiquinone and other terpenoid-quinone biosynthesis in Lactobacillus crispatus
Subsystem of Lactobacillus crispatus EM-LC1 (Tjmoutinho/Lactobacillus), a genome-scale metabolic model of Lactobacillus crispatus. It holds 11 reactions and 1 gene.
The model file names no subsystems; reactions are grouped by the subsystem or pathway that their identifiers have in BiGG, VMH, KEGG or MetaCyc, so a group may be only a fragment of its pathway.

reaction | equation | compartment | EC | gene rule | PMID
rxn00527_c: L-Tyrosine:2-oxoglutarate aminotransferase | 2-Oxoglutarate + L-Tyrosine ⇌ L-Glutamate + p-hydroxyphenylpyruvate | cytosol | 2.6.1.1, 2.6.1.5, 2.6.1.57 | 1328863_._3_._peg_._506 | -
rxn03397_c | S-Adenosyl-L-methionine + 2-Octaprenyl-6-methoxy-1,4-benzoquinone → S-Adenosyl-homocysteine + H+ + 2-Octaprenyl-3-methyl-6-methoxy-1,4-benzoquinone | cytosol | 2.1.1.201 | - | -
rxn04139_c: 2-Octaprenyl-3-methyl-6-methoxy-1,4-benzoquinone ,NADPH2:oxygen oxidoreductase | NADPH + O2 + H+ + 2-Octaprenyl-3-methyl-6-methoxy-1,4-benzoquinone → H2O + NADP + 2-Octaprenyl-3-methyl-5-hydroxy-6-methoxy-1,4-benzoquinone | cytosol | 1.14.13.- | - | -
rxn11946_c: 3-demethylubiquinone-9 3-o-methyltransferase | S-Adenosyl-L-methionine + 2-Octaprenyl-3-methyl-5-hydroxy-6-methoxy-1,4-benzoquinone → S-Adenosyl-homocysteine + H+ + Ubiquinone-8 | cytosol | 2.1.1.64 | - | -
rxn02831_c: O-Succinylbenzoate:CoA ligase (AMP-forming) | PPi + AMP + H+ + Succinylbenzoyl-CoA → ATP + CoA + Succinylbenzoate | cytosol | 6.2.1.26 | - | -
rxn02832_c: (1R,6R)-6-hydroxy-2-succinylcyclohexa-2,4-diene-1-carboxylate hydrolyase (2-succinylbenzoate-forming) | H2O + Succinylbenzoate → SHCHC | cytosol | 4.2.1.113 | - | -
rxn03395_c: S-adenosyl-L-methionine:3-(all-trans-octaprenyl)benzene-1,2-diol 2-O-methyltransferase | S-Adenosyl-L-methionine + 2-Octaprenyl-6-hydroxyphenol → S-Adenosyl-homocysteine + H+ + 2-Octaprenyl-6-methoxyphenol | cytosol | 2.1.1.222 | - | -
rxn01258_c: Chorismate hydroxymutase | Isochorismate → Chorismate | cytosol | 5.4.4.2, 5.4.99.6 | - | -
rxn00966_c: chorismate pyruvate-lyase (4-hydroxybenzoate-forming) | Chorismate → Pyruvate + 4-Hydroxybenzoate | cytosol | 4.1.3.40 | - | -
rxn03893_c: all-trans-octaprenyl-diphosphate:4-hydroxybenzoate 3-octaprenyltransferase | 4-Hydroxybenzoate + Farnesylfarnesylgeraniol → PPi + H+ + 3-Octaprenyl-4-hydroxybenzoate | cytosol | 2.5.1.-, 2.5.1.39 | - | -
rxn03393_c: 3-octaprenyl-4-hydroxybenzoate carboxy-lyase | H+ + 3-Octaprenyl-4-hydroxybenzoate → CO2 + 2-Octaprenylphenol | cytosol | 4.1.1.- | - | -